EMBL GEMs Megasphaera paucivorans DSM 16981: Histidine metabolism
Organism: Megasphaera paucivorans DSM 16981
10 reactions and 11 genes.
The model file names no subsystems; reactions are grouped by the subsystem or pathway that their identifiers have in BiGG, VMH, KEGG or MetaCyc, so a group may be only a fragment of its pathway.

1. Allantoate amidinohydrolase  reversible, EC 3.5.3.4
   Allantoate + H2O <=> (-)-Ureidoglycolate + Urea  (cytosol)
   Genes: WP_091649738.1

2. 1-(5-phosphoribosyl)-5-[(5-phosphoribosylamino)methylideneamino)imidazole-4-carboxamide isomerase, EC 5.3.1.16
   1-(5-Phosphoribosyl)-5-[(5-phosphoribosylamino)methylideneamino]imidazole-4-carboxamide <=> 5-[(5-phospho-1-deoxyribulos-1-ylamino)methylideneamino]-1-(5-phosphoribosyl)imidazole-4-carboxamide  (cytosol)
   Genes: WP_091650236.1

3. Imidazole-glycerol-3-phosphate synthase, EC 4.1.3.-
   L-Glutamine + 5-[(5-phospho-1-deoxyribulos-1-ylamino)methylideneamino]-1-(5-phosphoribosyl)imidazole-4-carboxamide => 5-Amino-1-(5-Phospho-D-ribosyl)imidazole-4-carboxamide + D-erythro-1-(Imidazol-4-yl)glycerol 3-phosphate + L-Glutamate + H+  (cytosol)
   Genes: WP_091650239.1 or (WP_091650234.1 and WP_091650239.1)

4. Imidazoleglycerol-phosphate dehydratase, EC 4.2.1.19
   D-erythro-1-(Imidazol-4-yl)glycerol 3-phosphate => H2O + 3-(Imidazol-4-yl)-2-oxopropyl phosphate  (cytosol)
   Genes: WP_091650231.1

5. Histidinol-phosphate transaminase, EC 2.6.1.9
   L-Glutamate + 3-(Imidazol-4-yl)-2-oxopropyl phosphate => 2-Oxoglutarate + L-Histidinol phosphate  (cytosol)
   Genes: WP_091650228.1

6. Histidinol-phosphatase, EC 3.1.3.15
   H2O + L-Histidinol phosphate => L-Histidinol + Phosphate  (cytosol)
   Genes: WP_091647495.1

7. Histidinol dehydrogenase, EC 1.1.1.23
   H2O + L-Histidinol + 2 NAD+ => 3 H+ + L-Histidine + 2 NADH  (cytosol)
   Genes: WP_091650225.1

8. Phosphoribosylpyrophosphate synthetase, EC 2.7.6.1
   ATP + Alpha-D-Ribose 5-phosphate <=> AMP + H+ + 5-Phospho-alpha-D-ribose 1-diphosphate  (cytosol)
   Genes: WP_091647732.1

9. ATP phosphoribosyltransferase, EC 2.4.2.17
   ATP + 5-Phospho-alpha-D-ribose 1-diphosphate => Diphosphate + 1-(5-Phosphoribosyl)-ATP  (cytosol)
   Genes: WP_091650222.1

10. Phosphoribosyl-ATP pyrophosphatase, EC 3.6.1.31
   H2O + 1-(5-Phosphoribosyl)-ATP => H+ + Diphosphate + 1-(5-Phosphoribosyl)-AMP  (cytosol)
   Genes: WP_091650241.1